AGORA2 Streptococcus agalactiae FSL S3 128: Reactions with no subsystem
Organism: Streptococcus agalactiae FSL S3 128
14 reactions and 18 genes.

- ADP [cytosol] + 4 proton [extracellular space] + hydrogenphosphate [cytosol] => ATP [cytosol] + Water [cytosol] + 3 proton [cytosol]. ATP synthase (four protons for one ATP) (EC 3.6.3.14), encoded by SAG0033_RS0107835 and unknown gene and SAG0033_RS0107840 and SAG0033_RS0107845 and (SAG0033_RS0107825 or QOR44_RS04140 [WP_000068053.1]) and unknown genes and SAG0033_RS0107830.
- 2 proton [cytosol] + 0.5 O2 [cytosol] + Ubiquinol-8 [cytosol] => Water [cytosol] + 2 proton [extracellular space] + Ubiquinone-8 [cytosol]. cytochrome oxidase bd (ubiquinol-8: 2 protons) (EC 1.10.3.14), encoded by 1154791.3.1271_17.peg or 1154791.3.1272.peg.
- proton + Nicotinamide adenine dinucleotide - reduced + Riboflavin => Nicotinamide adenine dinucleotide + Reduced riboflavin in the cytosol. flavin reductase (NAD) (EC 1.5.1.36, 1.5.1.41), encoded by SAG0033_RS0107290.
- Reduced ferredoxin + Nicotinamide adenine dinucleotide phosphate <=> Oxidized ferredoxin + proton + Nicotinamide adenine dinucleotide phosphate - reduced in the cytosol. ferredoxin oxidoreductase (EC 1.18.1.2), encoded by WP_001044162.1.
- Hydrogen [cytosol] + 2 proton [cytosol] + Ubiquinone-8 [cytosol] => 2 proton [extracellular space] + Ubiquinol-8 [cytosol]. hydrogenase (ubiquinone-8: 2 protons) (EC 1.12.99.6), encoded by (SAG0033_RS0106520 or WP_017767229.1) and unknown genes.
- proton + Nicotinamide adenine dinucleotide - reduced + Ubiquinone-8 => Nicotinamide adenine dinucleotide + Ubiquinol-8 in the cytosol. NADH dehydrogenase (ubiquinone-8 ) (EC 1.6.5.3), encoded by SAG0033_RS0106515 or QOR44_RS02615 [WP_000367664.1] or SAG0033_RS0102120 or WP_017644134.1.
- 4.5 proton [cytosol] + Nicotinamide adenine dinucleotide - reduced [cytosol] + Ubiquinone-8 [cytosol] => 3.5 proton [extracellular space] + Nicotinamide adenine dinucleotide [cytosol] + Ubiquinol-8 [cytosol]. NADH dehydrogenase (ubiquinone-8 & 3.5 protons) (EC 1.6.5.3), encoded by nox [WP_000036813.1].
- 2-Demethylmenaquinone 8 [cytosol] + 3.8 proton [cytosol] + Nicotinamide adenine dinucleotide - reduced [cytosol] => 2-Demethylmenaquinol 8 [cytosol] + 2.8 proton [extracellular space] + Nicotinamide adenine dinucleotide [cytosol]. NADH dehydrogenase (demethylmenaquinone-8 & 2.8 protons) (EC 1.6.5.3), encoded by nox [WP_000036813.1].
- 2-Demethylmenaquinone 8 + proton + Nicotinamide adenine dinucleotide - reduced => 2-Demethylmenaquinol 8 + Nicotinamide adenine dinucleotide in the cytosol. NADH dehydrogenase (demethylmenaquinone-8 & 0 protons) (EC 1.6.5.3), encoded by QOR44_RS02615 [WP_000367664.1] or SAG0033_RS0106515 or SAG0033_RS0102120 or WP_017644134.1.
- Glycerol 3-phosphate + Chinone <=> Dihydroxyacetone phosphate + Hydroquinone in the cytosol. sn-glycerol 3-phosphate:quinone oxidoreductase, encoded by WP_000166109.1.
- 2 proton [cytosol] + Menaquinol 8 [cytosol] + 0.5 O2 [cytosol] => Water [cytosol] + 2 proton [extracellular space] + Menaquinone 8 [cytosol]. cytochrome oxidase bd (menaquinol-8: 2 protons) (EC 1.10.3.12), encoded by 1154791.3.1271_17.peg or 1154791.3.1272.peg.
- proton + Menaquinone 8 + Nicotinamide adenine dinucleotide - reduced => Menaquinol 8 + Nicotinamide adenine dinucleotide in the cytosol. NADH dehydrogenase (menaquinone-8 & 0 protons) (EC 1.6.5.3), encoded by QOR44_RS02615 [WP_000367664.1] or SAG0033_RS0106515 or WP_017644134.1 or SAG0033_RS0102120.
- 3 proton [cytosol] + Menaquinone 8 [cytosol] + Nicotinamide adenine dinucleotide - reduced [cytosol] => 2 proton [extracellular space] + Menaquinol 8 [cytosol] + Nicotinamide adenine dinucleotide [cytosol]. NADH dehydrogenase (menaquinone-8 & 2 protons) (EC 1.6.5.3), encoded by nox [WP_000036813.1].
- 0.0079397 10-Formyltetrahydrofolate + 0.0079397 2-Demethylmenaquinone 8 + 0.0079397 5-Methyltetrahydrofolate + 0.0079397 acyl carrier protein + 0.0018061 Peptidoglycan polymer (n subunits) + 0.0079397 Adenosylcobalamin + 0.0018061 Anteisoheptadecanoyllipoteichoic acid (n=24), linked, unsubstituted + 0.0018061 Anteisoheptadecanoyllipoteichoic acid (n=24), linked, N-acetyl-D-glucosamine + 0.0018061 Anteisoheptadecanoyllipoteichoic acid (n=24), linked, D-alanine substituted + 0.0018061 Anteisoheptadecanoyllipoteichoic acid (n=24), linked, glucose substituted + 0.26756 L-alanine + 0.0079397 S-Adenosyl-L-methionine + 0.1934 L-arginine + 0.14833 L-asparagine + 0.14833 L-aspartate + 41.2914 ATP + 0.0079397 calcium(2+) + 0.0079397 Chloride + 0.0085871 cardiolipin (tetraoctadecanoyl, n-C18:0) + 0.0085871 cardiolipin (14-methyl-hexadecanoyl, anteiso-C17) + 0.0085871 cardiolipin (15-methyl-hexadecanoyl, iso-C17) + 0.0079397 Coenzyme A + 0.0079397 Co2+ + 0.026124 CTP + 0.0079397 Cu2+ + 0.056954 L-cysteine + 0.017363 dATP + 0.0095146 dCTP + 0.0095146 dGTP + DNA replication + 0.017363 dTTP + 0.0079397 Flavin adenine dinucleotide oxidized + 0.0079397 Fe2+ + 0.0079397 Fe3+ + 0.261 L-glutamine + 0.261 L-glutamate + 0.40933 Glycine + 0.0018061 glycerol teichoic acid (n=45), linked, unsubstituted + 0.0018061 glycerol teichoic acid (n=45), linked, D-ala substituted + 0.0018061 glycerol teichoic acid (n=45), linked, glucose substituted + 0.0079397 Reduced glutathione + 0.042403 GTP + 41.257 proton + 0.081948 L-histidine + 0.0018061 Isoheptadecanoyllipoteichoic acid (n=24), linked, unsubstituted + 0.0018061 Isoheptadecanoyllipoteichoic acid (n=24), linked, N-acetyl-D-glucosamine + 0.0018061 Isoheptadecanoyllipoteichoic acid (n=24), linked, D-alanine substituted + 0.0018061 Isoheptadecanoyllipoteichoic acid (n=24), linked, glucose substituted + 0.27043 L-isoleucine + 0.0079397 potassium + 0.34746 L-leucine + 0.3237 L-lysine + 0.1135 L-methionine + 0.0079397 magnesium + 0.0079397 Mn2+ + 0.0079397 Menaquinone 8 + 0.0079397 Nicotinamide adenine dinucleotide + 0.0079397 Nicotinamide adenine dinucleotide phosphate + 0.0085871 phosphatidylethanolamine (dioctadecanoyl, n-C18:0) + 0.0085871 Phosphatidylethanolamine (14-methyl-hexadecanoyl, anteiso-C17) + 0.0085871 Phosphatidylethanolamine (15-methyl-hexadecanoyl, iso-C17) + 0.0085871 Phosphatidylglycerol (dioctadecanoyl, n-C18:0) + 0.0085871 Phosphatidylglycerol (14-methyl-hexadecanoyl, anteiso-C17) + 0.0085871 Phosphatidylglycerol (15-methyl-hexadecanoyl, iso-C17) + 0.17619 L-phenylalanine + 0.0079397 Protoheme + 0.16103 L-proline + Protein biosynthesis + 0.0079397 Putrescine + 0.0079397 Pyridoxal 5-phosphate + 0.0079397 Ubiquinone-8 + 0.0079397 Riboflavin + RNA transcription + 0.21675 L-serine + 0.0079397 Siroheme + 0.0079397 sulfate + 0.0079397 Spermidine + 0.0018061 Stearoyllipoteichoic acid (n=24), linked, unsubstituted + 0.0018061 Stearoyllipoteichoic acid (n=24), linked, N-acetyl-D-glucosamine + 0.0018061 Stearoyllipoteichoic acid (n=24), linked, D-alanine substituted + 0.0018061 Stearoyllipoteichoic acid (n=24), linked, glucose substituted + 0.0018061 minor teichoic acid (acetylgalactosamine glucose phosphate, n=30) + 0.0079397 5,6,7,8-Tetrahydrofolate + 0.0079397 Thiamine diphosphate + 0.18684 L-threonine + 0.054496 L-tryptophan + 0.11104 L-tyrosine + 0.0018061 Undecaprenyl diphosphate + 0.028225 UTP + 0.30772 L-valine + 0.0079397 Zinc => 0.0072242 Peptidoglycan polymer (n-1 subunits) + 41.257 ADP + 0.0079397 apoprotein + Produced biomass + 0.0079397 Cobinamide + 0.0079397 5,6-Dimethylbenzimidazole + 45.354 Water + 41.2491 hydrogenphosphate + 0.1849 Diphosphate in the cytosol. bio1, no gene assigned.